The Consensus Genome-Scale Metabolic Model of Yeast (hongzhonglu/digital_cell_course): Pentose phosphate pathway
Organism: Saccharomyces cerevisiae S288C
15 reactions and 20 genes.

1. deoxyribokinase, EC 2.7.1.15
   2-deoxy-D-ribose + ATP → 2-deoxy-D-ribose 5-phosphate + ADP + H+  (cytoplasm)
   Genes: RBK1 [YCR036W]

2. phosphoglucomutase, EC 5.4.2.2
   D-glucose 6-phosphate ⇌ D-glucose 1-phosphate  (cytoplasm)
   Genes: PGM2 [YMR105C] or PGM1 [YKL127W]
   Evidence: PMID 18042468, 8119301

3. phosphopentomutase, EC 5.4.2.2, 5.4.2.7
   alpha-D-ribose 1-phosphate(2-) ⇌ ribose-5-phosphate  (cytoplasm)
   Genes: PGM1 [YKL127W] or PGM2 [YMR105C] or PRM15 [YMR278W]

4. phosphoribosylpyrophosphate synthetase, EC 2.7.6.1
   ATP + ribose-5-phosphate → AMP + H+ + PRPP  (cytoplasm)
   Genes: (PRS1 [YKL181W] and PRS2 [YER099C]) or (PRS1 [YKL181W] and PRS3 [YHL011C]) or (PRS1 [YKL181W] and PRS4 [YBL068W]) or (PRS2 [YER099C] and PRS5 [YOL061W]) or (PRS4 [YBL068W] and PRS5 [YOL061W])
   Evidence: PMID 10212224

5. ribose-5-phosphate isomerase, EC 5.3.1.6
   D-ribulose 5-phosphate ⇌ ribose-5-phosphate  (cytoplasm)
   Genes: RKI1 [YOR095C]
   Evidence: PMID 9763699

6. transketolase 1, EC 2.2.1.1
   D-xylulose 5-phosphate + ribose-5-phosphate ⇌ glyceraldehyde 3-phosphate + sedoheptulose 7-phosphate  (cytoplasm)
   Genes: TKL2 [YBR117C] or TKL1 [YPR074C]
   Evidence: PMID 8268320

7. transaldolase, EC 2.2.1.2
   glyceraldehyde 3-phosphate + sedoheptulose 7-phosphate ⇌ D-erythrose 4-phosphate + D-fructose 6-phosphate  (cytoplasm)
   Genes: NQM1 [YGR043C] or TAL1 [YLR354C]
   Evidence: PMID 8300619

8. transketolase 2, EC 2.2.1.1
   D-erythrose 4-phosphate + D-xylulose 5-phosphate ⇌ D-fructose 6-phosphate + glyceraldehyde 3-phosphate  (cytoplasm)
   Genes: TKL2 [YBR117C] or TKL1 [YPR074C]

9. ribokinase, EC 2.7.1.15
   ATP + D-ribose → ADP + H+ + ribose-5-phosphate  (cytoplasm)
   Genes: RBK1 [YCR036W]
   Evidence: PMID 1964349
   Note: KEGG ID curated (PR #220)

10. D-Gluconate:NADP+ 5-oxidoreductase, EC 1.1.1.-, 1.1.1.69
   H+ + NADPH + 5-dehydro-D-gluconate → NADP(+) + D-gluconate  (cytoplasm)
   Note: added after the Biolog update (PR #149); rhea:23936;5-dehydro-D-gluconate_C Source

11. glucose 6-phosphate dehydrogenase, EC 1.1.1.49
   D-glucose 6-phosphate + NADP(+) → 6-O-phosphono-D-glucono-1,5-lactone + H+ + NADPH  (cytoplasm)
   Genes: ZWF1 [YNL241C]
   Evidence: PMID 2269430

12. 6-phosphogluconolactonase, EC 3.1.1.31
   6-O-phosphono-D-glucono-1,5-lactone + H2O → 6-phospho-D-gluconate + H+  (cytoplasm)
   Genes: SOL4 [YGR248W] or SOL3 [YHR163W]
   Evidence: PMID 14454532

13. phosphogluconate dehydrogenase, EC 1.1.1.44
   6-phospho-D-gluconate + NADP(+) → CO2 + D-ribulose 5-phosphate + NADPH  (cytoplasm)
   Genes: GND2 [YGR256W] or GND1 [YHR183W]
   Evidence: PMID 24626

14. ribulose 5-phosphate 3-epimerase, EC 5.1.3.1
   D-ribulose 5-phosphate ⇌ D-xylulose 5-phosphate  (cytoplasm)
   Genes: RPE1 [YJL121C]
   Evidence: PMID 9032985

15. 6-phosphogluconate phosphatase, EC 3.1.3.-, 3.1.3.2, 3.1.3.29
   6-phospho-D-gluconate + H2O → phosphate + D-gluconate  (cytoplasm)
   Note: metabolites observed in metabolomics data (PR #156) | model.S(610,3928) curated (PR #222)

Genes: SOL4, SOL3, RBK1, ZWF1, PGM2, PGM1, GND2, GND1, PRM15, PRS1, PRS2, PRS3, PRS4, PRS5, RKI1, RPE1, NQM1, TAL1, TKL2, TKL1